AGORA2 Lachnoclostridium nov ERR171262: Purine catabolism
Organism: Lachnoclostridium nov ERR171262
12 reactions and 27 genes.
Reactions are grouped by the subsystem they have in other AGORA2 strains.

1. 5aizc decarboxylase (5AIZCDC), EC 4.1.1.21
   5-amino-1-(5-phospho-D-ribosyl)imidazole-4-carboxylate + H+ → 5-amino-1-(5-phospho-D-ribosyl)imidazole + CO2  (cytoplasm)
   Genes: (unknown gene and ERR171262.contigs.RAST.CDS.1747) or ERR171262.contigs.RAST.CDS.1747

2. Adenosine Deaminase (ADA), EC 3.5.4.4
   Adenosine + H2O + H+ → Inosine + Ammonium  (cytoplasm)
   Genes: ERR171262.contigs.RAST.CDS.1184 or ERR171262.contigs.RAST.CDS.2474

3. Purine-Nucleoside Phosphorylase (Inosine) (PUNP5), EC 2.4.2.1, 2.4.2.15
   Inosine + phosphate ⇌ Hypoxanthine + alpha-D-Ribose 1-phosphate  (cytoplasm)
   Genes: ERR171262.contigs.RAST.CDS.5196 or ERR171262.contigs.RAST.CDS.7 or ERR171262.contigs.RAST.CDS.5237 or ERR171262.contigs.RAST.CDS.3176

4. Purine-Nucleoside Phosphorylase (Deoxyinosine) (PUNP6), EC 2.4.2.1, 2.4.2.4
   Deoxyinosine + phosphate ⇌ 2-Deoxy-D-ribose 1-phosphate + Hypoxanthine  (cytoplasm)
   Genes: ERR171262.contigs.RAST.CDS.5237 or ERR171262.contigs.RAST.CDS.7 or ERR171262.contigs.RAST.CDS.3176 or ERR171262.contigs.RAST.CDS.5196

5. Purine-Nucleoside Phosphorylase (Deoxyadenosine) (PUNP2), EC 2.4.2.1
   2-deoxyadenosine + phosphate ⇌ 2-Deoxy-D-ribose 1-phosphate + Adenine  (cytoplasm)
   Genes: ERR171262.contigs.RAST.CDS.3176 or ERR171262.contigs.RAST.CDS.5237 or ERR171262.contigs.RAST.CDS.7 or ERR171262.contigs.RAST.CDS.5196

6. Purine-Nucleoside Phosphorylase (Deoxyguanosine) (PUNP4), EC 2.4.2.1, 2.4.2.4
   Deoxyguanosine + phosphate ⇌ 2-Deoxy-D-ribose 1-phosphate + Guanine  (cytoplasm)
   Genes: ERR171262.contigs.RAST.CDS.5196 or ERR171262.contigs.RAST.CDS.3176 or ERR171262.contigs.RAST.CDS.5237 or ERR171262.contigs.RAST.CDS.7

7. Guanine Deaminase (GUAD), EC 3.5.4.3
   Guanine + H2O + H+ → Ammonium + Xanthine  (cytoplasm)
   Genes: ERR171262.contigs.RAST.CDS.1640 or ERR171262.contigs.RAST.CDS.308 or ERR171262.contigs.RAST.CDS.4304

8. xanthine phosphoribosyltransferase (XPPT), EC 2.4.2.22, 2.4.2.8
   5-Phospho-alpha-D-ribose 1-diphosphate + Xanthine → Diphosphate + Xanthosine 5-phosphate  (cytoplasm)
   Genes: ERR171262.contigs.RAST.CDS.280 or ERR171262.contigs.RAST.CDS.5623

9. Xanthine:NAD+ Oxidoreductase (r0502), EC 1.17.1.4
   H2O + NAD+ + Xanthine → H+ + NADH + Urate  (cytoplasm)
   Genes: (ERR171262.contigs.RAST.CDS.1720 or ERR171262.contigs.RAST.CDS.2071 or ERR171262.contigs.RAST.CDS.4302) and (ERR171262.contigs.RAST.CDS.1718 or ERR171262.contigs.RAST.CDS.4300 or ERR171262.contigs.RAST.CDS.2071) and (ERR171262.contigs.RAST.CDS.1719 or ERR171262.contigs.RAST.CDS.4301)

10. Purine-Nucleoside Phosphorylase (Guanosine) (PUNP3), EC 2.4.2.1, 2.4.2.15
   Guanosine + phosphate ⇌ Guanine + alpha-D-Ribose 1-phosphate  (cytoplasm)
   Genes: ERR171262.contigs.RAST.CDS.3176 or ERR171262.contigs.RAST.CDS.7 or ERR171262.contigs.RAST.CDS.5237 or ERR171262.contigs.RAST.CDS.5196

11. adenosine hydrolase (ADNUC), EC 3.2.2.8
   Adenosine + H2O → Adenine + D-ribose  (cytoplasm)
   Genes: ERR171262.contigs.RAST.CDS.193 or ERR171262.contigs.RAST.CDS.4772 or ERR171262.contigs.RAST.CDS.1301 or ERR171262.contigs.RAST.CDS.358 or ERR171262.contigs.RAST.CDS.1132 or ERR171262.contigs.RAST.CDS.2476 or ERR171262.contigs.RAST.CDS.1185

12. 5-Nucleotidase (IMP) (NTD11), EC 3.1.3.5, 3.1.3.99
   H2O + IMP → Inosine + phosphate  (cytoplasm)
   Genes: ERR171262.contigs.RAST.CDS.1305

Genes: ERR171262.contigs.RAST.CDS.1747, ERR171262.contigs.RAST.CDS.1184, ERR171262.contigs.RAST.CDS.2474, ERR171262.contigs.RAST.CDS.193, ERR171262.contigs.RAST.CDS.4772, ERR171262.contigs.RAST.CDS.1301, ERR171262.contigs.RAST.CDS.358, ERR171262.contigs.RAST.CDS.1132, ERR171262.contigs.RAST.CDS.2476, ERR171262.contigs.RAST.CDS.1185, ERR171262.contigs.RAST.CDS.1640, ERR171262.contigs.RAST.CDS.308, ERR171262.contigs.RAST.CDS.4304, ERR171262.contigs.RAST.CDS.1305, ERR171262.contigs.RAST.CDS.3176, ERR171262.contigs.RAST.CDS.5237, ERR171262.contigs.RAST.CDS.7, ERR171262.contigs.RAST.CDS.5196, ERR171262.contigs.RAST.CDS.280, ERR171262.contigs.RAST.CDS.5623, ERR171262.contigs.RAST.CDS.1720, ERR171262.contigs.RAST.CDS.2071, ERR171262.contigs.RAST.CDS.4302, ERR171262.contigs.RAST.CDS.1718, ERR171262.contigs.RAST.CDS.4300, ERR171262.contigs.RAST.CDS.1719, ERR171262.contigs.RAST.CDS.4301